iBif452 (opencobra/cobratoolbox): Copper
Organism: an organism or community that the file does not name
3 reactions and 1 gene.

reaction | equation | compartment | EC | gene rule | PMID
Copper (Cu +1) ABC transporter (periplasm) | ATP_C10H16N5O13P3 [cytosol] + H2O_H2O [cytosol] + Cu+_Cu [cytosol] → ADP_C10H15N5O10P2 [cytosol] + H+ [cytosol] + Phosphate_H3O4P [cytosol] + Cu+_Cu [extracellular space] | several | 3.6.3.54 | BIFADO_01789 | -
copper (Cu+1) transport via diffusion (extracellular to periplasm) | ⇌ Cu+_Cu | extracellular space | - | BIFADO_01789 | -
copper (Cu+2) transport via diffusion (extracellular to periplasm) | Cu2+_Cu [boundary] ⇌ Cu2+_Cu [extracellular space] | several | - | BIFADO_01789 | -